Exchange and demand reactions in Christensenella massiliensis Marseille P2438
Subsystem of EMBL GEMs Christensenella massiliensis Marseille P2438, a genome-scale metabolic model of Christensenella massiliensis Marseille P2438. It holds 120 reactions.

Boundary reactions, extracellular space, both ways: D-Glucose; H2O; 1,4-alpha-D-glucan; H+; Bicarbonate; L-Leucine; 3-Methylbutanoic acid; L-alanine-D-glutamate-meso-2,6-diaminoheptanedioate; L-Alanine; Chloride; L-alanine-D-glutamate-meso-2,6-diaminoheptanedioate-D-alanine; 6-Phospho-D-gluconate; L Arabinitol; 4-Aminobutanoate; Acetoacetate; Acetaldehyde; Choline; Phosphate; Riboflavin; Ammonium; Adenine; D-Alanyl-D-alanine; L-Asparagine; D-Alanine; Glycine; L-Arginine; Cys-Gly; N-Acetyl-D-glucosamine(anhydrous)N-Acetylmuramic acid; D Arabinose; Fe3+; L-Lysine; Potassium; L-Proline; Butyrate (n-C4:0); Benzoate; Calcium; 1,5-Diaminopentane; Cellulose (n=6 repeating units); Citrate; Magnesium; Mn2+; Co2+; Zinc; Succinate; CO2; Coenzyme A; Cu2+; Cyanate; O2; L-Glutamate; Decanoate (n-C10:0); Deoxyribose; D-Serine; Fe2+; Enterochelin; Fe-enterobactin; D-Fructose; L-Fucose; Fumarate; D-Galactose; Galactitol; Reduced glutathione; Beta-1,3/1,4-glucan (Barley, n=6, Glc beta1->3,4 Glc); Beta-1,3/1,4-glucan (Barley, n=4, Glc beta1->3,4 Glc); Glycine betaine; Oxidized glutathione; Hydrogen peroxide; Guanine; Hydrogen sulfide; 4-Hydroxyphenylacetate; Hypoxanthine; Hexanoate (n-C6:0); Taurine; L-Isoleucine; Lactose; Lipoate; Laminaribiose; L-Lyxose; D-Mannose; Two linked disacharide pentapeptide murein units (uncrosslinked, middle of chain); Two disacharide linked murein units, pentapeptide crosslinked tetrapeptide (A2pm->D-ala) (middle of chain); Two disacharide linked murein units, pentapeptide corsslinked tripeptide (A2pm->A2pm) (middle of chain); Three linked disacharide pentapeptide murein units (uncrosslinked, middle of chain); Three disacharide linked murein units (pentapeptide crosslinked tetrapeptide (A2pm->D-ala) tetrapeptide corsslinked tetrapeptide (A2pm->D-ala)) (middle of chain); Two disacharide linked murein units, tetrapeptide corsslinked tetrapeptide (A2pm->D-ala) (middle of chain); Three disacharide linked murein units (tetrapeptide crosslinked tetrapeptide (A2pm->D-ala) & tetrapeptide corsslinked tetrapeptide (A2pm->D-ala)) (middle of chain); Two linked disacharide pentapeptide and tetrapeptide murein units (uncrosslinked, middle of chain); Two linked disacharide tetrapeptide murein units (uncrosslinked, middle of chain); Two linked disacharide tetrapeptide and tripeptide murein units (uncrosslinked, middle of chain); Two linked disacharide pentapeptide and tripeptide murein units (uncrosslinked, middle of chain); Melibiose; D-Mannitol; Undecaprenyl-diphospho-N-acetylmuramoyl-(N-acetylglucosamine)-L-ala-D-glu-meso-2,6-diaminopimeloyl-D-ala-D-ala; Undecaprenyl diphosphate; Nicotinate; Nitrite; Undecaprenyl diphosphate galactose-rhamnose-mannose-abequose-acetyl; Octanoate (n-C8:0); Phenylacetic acid; (R)-Pantothenate; Propionate (n-C3:0); Sulfate; L-Valine; Raffinose; Spermidine; Urea; D-Ribose; L-Rhamnose; Salmochelin-S4-Fe-III; Salmochelin-S4; D-Sorbitol; Sulfur; Sucrose; Undecaprenyl phosphate; Uracil; Xylotriose; Xylobiose.

Boundary reactions, cytosol, leaves the system: 4-Hydroxy-benzyl alcohol; 5'-deoxyribose; Lipoate (protein bound).